# Biosynthesis of amino acids - Herbaspirillum sp. meg3
KEGG pathway hee01230
Organism: Herbaspirillum sp. meg3 (Prokaryotes > Bacteria > Betaproteobacteria > Herbaspirillum)
The steps and any description are KEGG's general ones. This genome's genes are matched to them by orthology.
Class: Pathway map

This map presents a modular architecture of the biosynthesis pathways of twenty amino acids, which may be viewed as consisting of the core part and its extensions. The core part is the KEGG module for conversion of three-carbon compounds from glyceraldehyde-3P to pyruvate, together with the pathways around serine and glycine. This KEGG module is the most conserved one in the KEGG MODULE database and is found in almost all the completely sequenced genomes. The extensions are the pathways containing the reaction modules RM001, RM033, RM032, and RM002 for biosynthesis of branched-chain amino acids (left) and basic amino acids (bottom), and the pathways for biosynthesis of histidine and aromatic amino acids (top right). It is interesting to note that the so-called essential amino acids that cannot be synthesized in human and other organisms generally appear in these extensions. Furthermore, the bottom extension of basic amino acids appears to be most divergent containing multiple pathways for lysine biosynthesis and multiple gene sets for arginine biosynthesis.

## Valine/isoleucine biosynthesis, pyruvate => valine / 2-oxobutanoate => isoleucine (module M00019, complete in this genome)
Step 1: Pyruvate => (S)-2-Acetolactate. (S)-2-Acetolactate + CO2 <=> 2 Pyruvate (R00226, EC 2.2.1.6). Catalysed by acetolactate synthase I/II/III large subunit: hmeg3_00130, ilvB (hmeg3_13960); acetolactate synthase I/III small subunit: hmeg3_13955.
Step 2: (S)-2-Acetolactate <=> 3-Hydroxy-3-methyl-2-oxobutanoic acid (R05071, EC 1.1.1.86). Catalysed by ketol-acid reductoisomerase: hmeg3_04910, hmeg3_13950.
Step 3: 3-Hydroxy-3-methyl-2-oxobutanoic acid => (R)-2,3-Dihydroxy-3-methylbutanoate. (R)-2,3-Dihydroxy-3-methylbutanoate + NADP+ <=> 3-Hydroxy-3-methyl-2-oxobutanoic acid + NADPH + H+ (R04440, EC 1.1.1.86). Catalysed by ketol-acid reductoisomerase: hmeg3_04910, hmeg3_13950.
* Alternative to steps 2-3: (S)-2-Acetolactate => (R)-2,3-Dihydroxy-3-methylbutanoate. (R)-2,3-Dihydroxy-3-methylbutanoate + NADP+ <=> (S)-2-Acetolactate + NADPH + H+ (R04439, EC 1.1.1.86). Catalysed by ketol-acid reductoisomerase: hmeg3_04910, hmeg3_13950.
Step 4: (R)-2,3-Dihydroxy-3-methylbutanoate => 3-Methyl-2-oxobutanoic acid. (R)-2,3-Dihydroxy-3-methylbutanoate <=> 3-Methyl-2-oxobutanoic acid + H2O (R04441, EC 4.2.1.9). Catalysed by dihydroxy-acid dehydratase: hmeg3_01660, ilvD (hmeg3_17820).
Step 5: 3-Methyl-2-oxobutanoic acid <=> L-Valine. L-Valine + 2-Oxoglutarate <=> 3-Methyl-2-oxobutanoic acid + L-Glutamate (R01214, EC 2.6.1.42). Catalysed by branched-chain amino acid aminotransferase: hmeg3_20100.
Step 6: New starting compound: 2-Oxobutanoate => (S)-2-Aceto-2-hydroxybutanoate. Pyruvate + 2-Oxobutanoate <=> (S)-2-Aceto-2-hydroxybutanoate + CO2 (R08648, EC 2.2.1.6). Catalysed by acetolactate synthase I/II/III large subunit: hmeg3_00130, ilvB; acetolactate synthase I/III small subunit: hmeg3_13955.
Step 7: (S)-2-Aceto-2-hydroxybutanoate <=> (R)-3-Hydroxy-3-methyl-2-oxopentanoate (R05069, EC 1.1.1.86). Catalysed by ketol-acid reductoisomerase: hmeg3_04910, hmeg3_13950.
Step 8: (R)-3-Hydroxy-3-methyl-2-oxopentanoate => (R)-2,3-Dihydroxy-3-methylpentanoate. (R)-2,3-Dihydroxy-3-methylpentanoate + NADP+ <=> (R)-3-Hydroxy-3-methyl-2-oxopentanoate + NADPH + H+ (R05068, EC 1.1.1.86). Catalysed by ketol-acid reductoisomerase: hmeg3_04910, hmeg3_13950.
Step 9: (R)-2,3-Dihydroxy-3-methylpentanoate => (S)-3-Methyl-2-oxopentanoic acid. (R)-2,3-Dihydroxy-3-methylpentanoate <=> (S)-3-Methyl-2-oxopentanoic acid + H2O (R05070, EC 4.2.1.9). Catalysed by dihydroxy-acid dehydratase: hmeg3_01660, ilvD.
Step 10: (S)-3-Methyl-2-oxopentanoic acid <=> L-Isoleucine. L-Isoleucine + 2-Oxoglutarate <=> (S)-3-Methyl-2-oxopentanoic acid + L-Glutamate (R02199, EC 2.6.1.42). Catalysed by branched-chain amino acid aminotransferase: hmeg3_20100.

## Lysine biosynthesis, succinyl-DAP pathway, aspartate => lysine (module M00016, complete in this genome)
Step 1: L-Aspartate => 4-Phospho-L-aspartate. ATP + L-Aspartate <=> ADP + 4-Phospho-L-aspartate (R00480, EC 2.7.2.4). Catalysed by aspartate kinase: hmeg3_09750.
Step 2: 4-Phospho-L-aspartate => L-Aspartate 4-semialdehyde. L-Aspartate 4-semialdehyde + Orthophosphate + NADP+ <=> 4-Phospho-L-aspartate + NADPH + H+ (R02291, EC 1.2.1.11). Catalysed by aspartate-semialdehyde dehydrogenase: asd (hmeg3_17235).
Step 3: L-Aspartate 4-semialdehyde => (2S,4S)-4-Hydroxy-2,3,4,5-tetrahydrodipicolinate. L-Aspartate 4-semialdehyde + Pyruvate <=> (2S,4S)-4-Hydroxy-2,3,4,5-tetrahydrodipicolinate + H2O (R10147, EC 4.3.3.7). Catalysed by 4-hydroxy-tetrahydrodipicolinate synthase: hmeg3_08025, hmeg3_17135.
Step 4: (2S,4S)-4-Hydroxy-2,3,4,5-tetrahydrodipicolinate => 2,3,4,5-Tetrahydrodipicolinate. 2,3,4,5-Tetrahydrodipicolinate + NAD+ + H2O <=> (2S,4S)-4-Hydroxy-2,3,4,5-tetrahydrodipicolinate + NADH + H+ (R04198, EC 1.17.1.8). Catalysed by 4-hydroxy-tetrahydrodipicolinate reductase: hmeg3_20430. Alternatively: 2,3,4,5-Tetrahydrodipicolinate + NADP+ + H2O <=> (2S,4S)-4-Hydroxy-2,3,4,5-tetrahydrodipicolinate + NADPH + H+ (R04199, EC 1.17.1.8). Catalysed by 4-hydroxy-tetrahydrodipicolinate reductase: hmeg3_20430.
Step 5: 2,3,4,5-Tetrahydrodipicolinate => N-Succinyl-2-L-amino-6-oxoheptanedioate. Succinyl-CoA + 2,3,4,5-Tetrahydrodipicolinate + H2O <=> CoA + N-Succinyl-2-L-amino-6-oxoheptanedioate (R04365, EC 2.3.1.117). Catalysed by 2,3,4,5-tetrahydropyridine-2,6-dicarboxylate N-succinyltransferase: dapD (hmeg3_09860).
Step 6: N-Succinyl-2-L-amino-6-oxoheptanedioate => N-Succinyl-LL-2,6-diaminoheptanedioate. N-Succinyl-LL-2,6-diaminoheptanedioate + 2-Oxoglutarate <=> N-Succinyl-2-L-amino-6-oxoheptanedioate + L-Glutamate (R04475, EC 2.6.1.17). Catalysed by acetylornithine/N-succinyldiaminopimelate aminotransferase: hmeg3_17465; N-succinyldiaminopimelate aminotransferase: hmeg3_09865.
Step 7: N-Succinyl-LL-2,6-diaminoheptanedioate => LL-2,6-Diaminoheptanedioate. N-Succinyl-LL-2,6-diaminoheptanedioate + H2O <=> Succinate + LL-2,6-Diaminoheptanedioate (R02734, EC 3.5.1.18). Catalysed by succinyl-diaminopimelate desuccinylase: hmeg3_09850.
Step 8: LL-2,6-Diaminoheptanedioate <=> meso-2,6-Diaminoheptanedioate (R02735, EC 5.1.1.7). Catalysed by diaminopimelate epimerase: hmeg3_02860.
Step 9: meso-2,6-Diaminoheptanedioate => L-Lysine. meso-2,6-Diaminoheptanedioate <=> L-Lysine + CO2 (R00451, EC 4.1.1.20). Catalysed by diaminopimelate decarboxylase: lysA (hmeg3_22450).

## Histidine biosynthesis, PRPP => histidine (module M00026, complete in this genome)
Step 1: 5-Phospho-alpha-D-ribose 1-diphosphate => 1-(5-Phospho-D-ribosyl)-ATP. 1-(5-Phospho-D-ribosyl)-ATP + Diphosphate <=> ATP + 5-Phospho-alpha-D-ribose 1-diphosphate (R01071, EC 2.4.2.17). Catalysed by ATP phosphoribosyltransferase: hmeg3_03475; ATP phosphoribosyltransferase regulatory subunit: hmeg3_08915.
Step 2: 1-(5-Phospho-D-ribosyl)-ATP => Phosphoribosyl-AMP. 1-(5-Phospho-D-ribosyl)-ATP + H2O <=> Phosphoribosyl-AMP + Diphosphate (R04035, EC 3.6.1.31). Catalysed by phosphoribosyl-ATP pyrophosphohydrolase: hmeg3_03520.
Step 3: Phosphoribosyl-AMP => 5-(5-Phospho-D-ribosylaminoformimino)-1-(5-phosphoribosyl)-imidazole-4-carboxamide. Phosphoribosyl-AMP + H2O <=> 5-(5-Phospho-D-ribosylaminoformimino)-1-(5-phosphoribosyl)-imidazole-4-carboxamide (R04037, EC 3.5.4.19). Catalysed by phosphoribosyl-AMP cyclohydrolase: hmeg3_03515.
Step 4: 5-(5-Phospho-D-ribosylaminoformimino)-1-(5-phosphoribosyl)-imidazole-4-carboxamide <=> N-(5'-Phospho-D-1'-ribulosylformimino)-5-amino-1-(5''-phospho-D-ribosyl)-4-imidazolecarboxamide (R04640, EC 5.3.1.16). Catalysed by phosphoribosylformimino-5-aminoimidazole carboxamide ribotide isomerase: hisA (hmeg3_03505).
Step 5: N-(5'-Phospho-D-1'-ribulosylformimino)-5-amino-1-(5''-phospho-D-ribosyl)-4-imidazolecarboxamide => D-erythro-1-(Imidazol-4-yl)glycerol 3-phosphate. N-(5'-Phospho-D-1'-ribulosylformimino)-5-amino-1-(5''-phospho-D-ribosyl)-4-imidazolecarboxamide + L-Glutamine <=> D-erythro-1-(Imidazol-4-yl)glycerol 3-phosphate + 1-(5'-Phosphoribosyl)-5-amino-4-imidazolecarboxamide + L-Glutamate (R04558, EC 4.3.2.10). Catalysed by imidazole glycerol-phosphate synthase subunit HisF: hmeg3_03510; imidazole glycerol-phosphate synthase subunit HisH: hisH (hmeg3_03500).
Step 6: D-erythro-1-(Imidazol-4-yl)glycerol 3-phosphate => 3-(Imidazol-4-yl)-2-oxopropyl phosphate. D-erythro-1-(Imidazol-4-yl)glycerol 3-phosphate <=> 3-(Imidazol-4-yl)-2-oxopropyl phosphate + H2O (R03457, EC 4.2.1.19). Catalysed by imidazoleglycerol-phosphate dehydratase: hmeg3_03495.
Step 7: 3-(Imidazol-4-yl)-2-oxopropyl phosphate => L-Histidinol phosphate. L-Histidinol phosphate + 2-Oxoglutarate <=> 3-(Imidazol-4-yl)-2-oxopropyl phosphate + L-Glutamate (R03243, EC 2.6.1.9). Catalysed by histidinol-phosphate aminotransferase: hmeg3_00500, hmeg3_03490, hmeg3_17985.
Step 8: L-Histidinol phosphate => L-Histidinol. L-Histidinol phosphate + H2O <=> L-Histidinol + Orthophosphate (R03013, EC 3.1.3.15). Catalysed by histidinol-phosphatase: hmeg3_09330; histidinol-phosphatase: hmeg3_20290.
Step 9: L-Histidinol => L-Histidinal. L-Histidinol + NAD+ <=> L-Histidinal + NADH + H+ (R03012, EC 1.1.1.23). Catalysed by histidinol dehydrogenase: hisD (hmeg3_03480).
Step 10: L-Histidinal => L-Histidine. L-Histidinal + H2O + NAD+ <=> L-Histidine + NADH + H+ (R01163, EC 1.1.1.23). Catalysed by histidinol dehydrogenase: hisD.

## Shikimate pathway, phosphoenolpyruvate + erythrose-4P => chorismate (module M00022, complete in this genome)
Step 1: Phosphoenolpyruvate + D-Erythrose 4-phosphate => 2-Dehydro-3-deoxy-D-arabino-heptonate 7-phosphate. Phosphoenolpyruvate + D-Erythrose 4-phosphate + H2O <=> 2-Dehydro-3-deoxy-D-arabino-heptonate 7-phosphate + Orthophosphate (R01826, EC 2.5.1.54). Catalysed by 3-deoxy-7-phosphoheptulonate synthase: hmeg3_06830.
Step 2: 2-Dehydro-3-deoxy-D-arabino-heptonate 7-phosphate => 3-Dehydroquinate. 2-Dehydro-3-deoxy-D-arabino-heptonate 7-phosphate <=> 3-Dehydroquinate + Orthophosphate (R03083, EC 4.2.3.4). Catalysed by shikimate kinase / 3-dehydroquinate synthase: hmeg3_03175.
Step 3: 3-Dehydroquinate => 3-Dehydroshikimate. 3-Dehydroquinate <=> 3-Dehydroshikimate + H2O (R03084, EC 4.2.1.10). Catalysed by 3-dehydroquinate dehydratase II: hmeg3_01560, aroQ (hmeg3_21750).
Step 4: 3-Dehydroshikimate => Shikimate. Shikimate + NADP+ <=> 3-Dehydroshikimate + NADPH + H+ (R02413, EC 1.1.1.25). Catalysed by shikimate dehydrogenase: hmeg3_21710.
Step 5: Shikimate => Shikimate 3-phosphate. ATP + Shikimate <=> ADP + Shikimate 3-phosphate (R02412, EC 2.7.1.71). Catalysed by shikimate kinase / 3-dehydroquinate synthase: hmeg3_03175.
Step 6: Shikimate 3-phosphate => 5-O-(1-Carboxyvinyl)-3-phosphoshikimate. Phosphoenolpyruvate + Shikimate 3-phosphate <=> Orthophosphate + 5-O-(1-Carboxyvinyl)-3-phosphoshikimate (R03460, EC 2.5.1.19). Catalysed by 3-phosphoshikimate 1-carboxyvinyltransferase: aroA (hmeg3_17975).
Step 7: 5-O-(1-Carboxyvinyl)-3-phosphoshikimate => Chorismate. 5-O-(1-Carboxyvinyl)-3-phosphoshikimate <=> Chorismate + Orthophosphate (R01714, EC 4.2.3.5). Catalysed by chorismate synthase: hmeg3_17270.

## Tryptophan biosynthesis, chorismate => tryptophan (module M00023, complete in this genome)
Step 1: Chorismate => Anthranilate. Chorismate + Ammonia <=> Anthranilate + Pyruvate + H2O (R00985, EC 4.1.3.27). Catalysed by anthranilate synthase component I: hmeg3_04450; anthranilate synthase component II: hmeg3_04445. Alternatively: Chorismate + L-Glutamine <=> Anthranilate + Pyruvate + L-Glutamate (R00986, EC 4.1.3.27). Catalysed by anthranilate synthase component I: hmeg3_04450; anthranilate synthase component II: hmeg3_04445.
Step 2: Anthranilate => N-(5-Phospho-D-ribosyl)anthranilate. N-(5-Phospho-D-ribosyl)anthranilate + Diphosphate <=> Anthranilate + 5-Phospho-alpha-D-ribose 1-diphosphate (R01073, EC 2.4.2.18). Catalysed by anthranilate phosphoribosyltransferase: trpD (hmeg3_04440).
Step 3: N-(5-Phospho-D-ribosyl)anthranilate <=> 1-(2-Carboxyphenylamino)-1-deoxy-D-ribulose 5-phosphate (R03509, EC 5.3.1.24). Catalysed by phosphoribosylanthranilate isomerase: hmeg3_17220.
Step 4: 1-(2-Carboxyphenylamino)-1-deoxy-D-ribulose 5-phosphate => Indoleglycerol phosphate. 1-(2-Carboxyphenylamino)-1-deoxy-D-ribulose 5-phosphate <=> Indoleglycerol phosphate + CO2 + H2O (R03508, EC 4.1.1.48). Catalysed by indole-3-glycerol phosphate synthase: hmeg3_04430.
Step 5: Indoleglycerol phosphate => L-Tryptophan. L-Serine + Indoleglycerol phosphate <=> L-Tryptophan + D-Glyceraldehyde 3-phosphate + H2O (R02722, EC 4.2.1.20). Catalysed by tryptophan synthase alpha chain: hmeg3_17210; tryptophan synthase beta chain: trpB (hmeg3_17215).

## Ornithine biosynthesis, glutamate => ornithine (module M00028, complete in this genome)
Step 1: L-Glutamate => N-Acetyl-L-glutamate. Acetyl-CoA + L-Glutamate <=> CoA + N-Acetyl-L-glutamate (R00259, EC 2.3.1.1). Catalysed by glutamate N-acetyltransferase / amino-acid N-acetyltransferase: hmeg3_21945; amino-acid N-acetyltransferase: hmeg3_17775.
Step 2: N-Acetyl-L-glutamate => N-Acetyl-L-glutamate 5-phosphate. ATP + N-Acetyl-L-glutamate <=> ADP + N-Acetyl-L-glutamate 5-phosphate (R02649, EC 2.7.2.8). Catalysed by acetylglutamate kinase: argB (hmeg3_02820).
Step 3: N-Acetyl-L-glutamate 5-phosphate => N-Acetyl-L-glutamate 5-semialdehyde. N-Acetyl-L-glutamate 5-semialdehyde + Orthophosphate + NADP+ <=> N-Acetyl-L-glutamate 5-phosphate + NADPH + H+ (R03443, EC 1.2.1.38). Catalysed by N-acetyl-gamma-glutamyl-phosphate reductase: hmeg3_04720, argC (hmeg3_12725).
Step 4: N-Acetyl-L-glutamate 5-semialdehyde => N-Acetylornithine. N-Acetylornithine + 2-Oxoglutarate <=> N-Acetyl-L-glutamate 5-semialdehyde + L-Glutamate (R02283, EC 2.6.1.11). Catalysed by acetylornithine/N-succinyldiaminopimelate aminotransferase: hmeg3_17465.
Step 5: N-Acetylornithine => L-Ornithine. N-Acetylornithine + H2O <=> Acetate + L-Ornithine (R00669, EC 3.5.1.16). Catalysed by acetylornithine deacetylase: argE (hmeg3_01860), argE (hmeg3_09245). Alternatively: N-Acetylornithine + L-Glutamate <=> L-Ornithine + N-Acetyl-L-glutamate (R02282, EC 2.3.1.35). Catalysed by glutamate N-acetyltransferase / amino-acid N-acetyltransferase: hmeg3_21945.

## Glycolysis, core module involving three-carbon compounds (module M00002, complete in this genome)
Step 1: Glycerone phosphate <=> D-Glyceraldehyde 3-phosphate. D-Glyceraldehyde 3-phosphate <=> Glycerone phosphate (R01015, EC 5.3.1.1). Catalysed by triosephosphate isomerase (TIM): hmeg3_13800.
Step 2: D-Glyceraldehyde 3-phosphate <=> 3-Phospho-D-glyceroyl phosphate. D-Glyceraldehyde 3-phosphate + Orthophosphate + NAD+ <=> 3-Phospho-D-glyceroyl phosphate + NADH + H+ (R01061, EC 1.2.1.12). Catalysed by glyceraldehyde 3-phosphate dehydrogenase (phosphorylating): gap (hmeg3_06795).
Step 3: 3-Phospho-D-glyceroyl phosphate <=> 3-Phospho-D-glycerate. ATP + 3-Phospho-D-glycerate <=> ADP + 3-Phospho-D-glyceroyl phosphate (R01512, EC 2.7.2.3). Catalysed by phosphoglycerate kinase: pgk (hmeg3_20085).
Step 4: 3-Phospho-D-glycerate <=> 2-Phospho-D-glycerate. 2-Phospho-D-glycerate <=> 3-Phospho-D-glycerate (R01518, EC 5.4.2.11). Catalysed by 2,3-bisphosphoglycerate-dependent phosphoglycerate mutase: gpmA (hmeg3_22580); 2,3-bisphosphoglycerate-dependent phosphoglycerate mutase: hmeg3_21660.
Step 5: 2-Phospho-D-glycerate <=> Phosphoenolpyruvate. 2-Phospho-D-glycerate <=> Phosphoenolpyruvate + H2O (R00658, EC 4.2.1.11). Catalysed by enolase 1/2/3: hmeg3_09275.
Step 6: Phosphoenolpyruvate => Pyruvate. ATP + Pyruvate <=> ADP + Phosphoenolpyruvate (R00200, EC 2.7.1.40). Catalysed by pyruvate kinase: pyk (hmeg3_17035), pyk (hmeg3_20080).

## Threonine biosynthesis, aspartate => homoserine => threonine (module M00018, complete in this genome)
Step 1: L-Aspartate => 4-Phospho-L-aspartate. Reaction R00480 (hmeg3_09750), as in step 1 of module M00016.
Step 2: 4-Phospho-L-aspartate => L-Aspartate 4-semialdehyde. Reaction R02291 (asd), as in step 2 of module M00016.
Step 3: L-Aspartate 4-semialdehyde => L-Homoserine. L-Homoserine + NAD+ <=> L-Aspartate 4-semialdehyde + NADH + H+ (R01773, EC 1.1.1.3). Catalysed by homoserine dehydrogenase: hmeg3_08470. Alternatively: L-Homoserine + NADP+ <=> L-Aspartate 4-semialdehyde + NADPH + H+ (R01775, EC 1.1.1.3). Catalysed by homoserine dehydrogenase: hmeg3_08470.
Step 4: L-Homoserine => O-Phospho-L-homoserine. ATP + L-Homoserine <=> ADP + O-Phospho-L-homoserine (R01771, EC 2.7.1.39). Catalysed by homoserine kinase type II: hmeg3_21460.
Step 5: O-Phospho-L-homoserine => L-Threonine. O-Phospho-L-homoserine + H2O <=> L-Threonine + Orthophosphate (R01466, EC 4.2.3.1). Catalysed by threonine synthase: hmeg3_08480.

## Pentose phosphate pathway, non-oxidative phase, fructose-6P => ribose-5P (module M00007, complete in this genome)
Step 1: D-Fructose 6-phosphate + D-Glyceraldehyde 3-phosphate <=> D-Erythrose 4-phosphate + D-Xylulose 5-phosphate (R01067, EC 2.2.1.1). Catalysed by transketolase: tkt (hmeg3_06785), hmeg3_21570, hmeg3_21575.
Step 2: D-Erythrose 4-phosphate + D-Fructose 6-phosphate <=> Sedoheptulose 7-phosphate + D-Glyceraldehyde 3-phosphate. Sedoheptulose 7-phosphate + D-Glyceraldehyde 3-phosphate <=> D-Erythrose 4-phosphate + D-Fructose 6-phosphate (R08575, EC 2.2.1.2). Catalysed by transaldolase: tal (hmeg3_17875).
Step 3: Sedoheptulose 7-phosphate + D-Glyceraldehyde 3-phosphate <=> D-Ribose 5-phosphate + D-Xylulose 5-phosphate (R01641, EC 2.2.1.1). Catalysed by transketolase: tkt, hmeg3_21570, hmeg3_21575.
Step 4: D-Xylulose 5-phosphate <=> D-Ribulose 5-phosphate. D-Ribulose 5-phosphate <=> D-Xylulose 5-phosphate (R01529, EC 5.1.3.1). Catalysed by ribulose-phosphate 3-epimerase: hmeg3_04460.
Step 5: D-Ribulose 5-phosphate <=> D-Ribose 5-phosphate. D-Ribose 5-phosphate <=> D-Ribulose 5-phosphate (R01056, EC 5.3.1.6). Catalysed by ribose 5-phosphate isomerase A: hmeg3_17790.

## Serine biosynthesis, glycerate-3P => serine (module M00020, complete in this genome)
Step 1: 3-Phospho-D-glycerate <=> 3-Phosphonooxypyruvate. 3-Phospho-D-glycerate + NAD+ <=> 3-Phosphonooxypyruvate + NADH + H+ (R01513, EC 1.1.1.95). Catalysed by D-3-phosphoglycerate dehydrogenase / 2-oxoglutarate reductase: hmeg3_02745, hmeg3_05920.
Step 2: 3-Phosphonooxypyruvate <=> O-Phospho-L-serine. O-Phospho-L-serine + 2-Oxoglutarate <=> 3-Phosphonooxypyruvate + L-Glutamate (R04173, EC 2.6.1.52). Catalysed by phosphoserine aminotransferase: hmeg3_17995.
Step 3: O-Phospho-L-serine => L-Serine. O-Phospho-L-serine + H2O <=> L-Serine + Orthophosphate (R00582, EC 3.1.3.3). Catalysed by phosphoserine phosphatase: serB (hmeg3_08525).

## Phenylalanine biosynthesis, chorismate => phenylpyruvate => phenylalanine (module M00024, complete in this genome)
Step 1: Chorismate <=> Prephenate (R01715, EC 5.4.99.5). Catalysed by chorismate mutase: hmeg3_14290; chorismate mutase / prephenate dehydratase: pheA (hmeg3_17990).
Step 2: Prephenate => Phenylpyruvate. Prephenate <=> Phenylpyruvate + H2O + CO2 (R01373, EC 4.2.1.51, 4.2.1.91). Catalysed by cyclohexadienyl dehydratase: hmeg3_02475; chorismate mutase / prephenate dehydratase: pheA.
Step 3: Phenylpyruvate => L-Phenylalanine. L-Phenylalanine + 2-Oxoglutarate <=> Phenylpyruvate + L-Glutamate (R00694, EC 2.6.1.1, 2.6.1.57, 2.6.1.9). Catalysed by aspartate aminotransferase: hmeg3_23520; histidinol-phosphate aminotransferase: hmeg3_00500, hmeg3_03490, hmeg3_17985; aromatic-amino-acid transaminase: hmeg3_08060.

## Tyrosine biosynthesis, chorismate => HPP => tyrosine (module M00025, complete in this genome)
Step 1: Chorismate => Prephenate. Reaction R01715 (hmeg3_14290, pheA), as in step 1 of module M00024.
Step 2: Prephenate => 3-(4-Hydroxyphenyl)pyruvate. Prephenate + NAD+ <=> 3-(4-Hydroxyphenyl)pyruvate + CO2 + NADH + H+ (R01728, EC 1.3.1.12). Catalysed by prephenate dehydrogenase: hmeg3_17980.
Step 3: 3-(4-Hydroxyphenyl)pyruvate => L-Tyrosine. L-Tyrosine + 2-Oxoglutarate <=> 3-(4-Hydroxyphenyl)pyruvate + L-Glutamate (R00734, EC 2.6.1.1, 2.6.1.57, 2.6.1.9). Catalysed by aspartate aminotransferase: hmeg3_23520; histidinol-phosphate aminotransferase: hmeg3_00500, hmeg3_03490, hmeg3_17985; aromatic-amino-acid transaminase: hmeg3_08060.

## Citrate cycle, first carbon oxidation, oxaloacetate => 2-oxoglutarate (module M00010, complete in this genome)
Step 1: Oxaloacetate + Acetyl-CoA => Citrate. Citrate + CoA <=> Acetyl-CoA + H2O + Oxaloacetate (R00351, EC 2.3.3.1, 2.3.3.5). Catalysed by citrate synthase: gltA (hmeg3_08775), hmeg3_14700; 2-methylcitrate synthase: hmeg3_15435.
Step 2: Citrate => Isocitrate. Citrate <=> cis-Aconitate + H2O (R01325, EC 4.2.1.3). Catalysed by aconitate hydratase A / 2-methylisocitrate dehydratase: acnA (hmeg3_08725). Then: Isocitrate <=> cis-Aconitate + H2O (R01900, EC 4.2.1.3). Catalysed by aconitate hydratase A / 2-methylisocitrate dehydratase: acnA. Alternatively: Citrate <=> Isocitrate (R01324, EC 4.2.1.3). Catalysed by aconitate hydratase A / 2-methylisocitrate dehydratase: acnA.
Step 3: Isocitrate => 2-Oxoglutarate. Isocitrate + NADP+ <=> Oxalosuccinate + NADPH + H+ (R01899, EC 1.1.1.42). Catalysed by isocitrate dehydrogenase: hmeg3_06625, hmeg3_23380. Then: Oxalosuccinate <=> 2-Oxoglutarate + CO2 (R00268, EC 1.1.1.42). Catalysed by isocitrate dehydrogenase: hmeg3_06625, hmeg3_23380. Alternatively: Isocitrate + NADP+ <=> 2-Oxoglutarate + CO2 + NADPH + H+ (R00267, EC 1.1.1.42). Catalysed by isocitrate dehydrogenase: hmeg3_06625, hmeg3_23380.

## Proline biosynthesis, glutamate => proline (module M00015, complete in this genome)
Step 1: L-Glutamate => L-Glutamyl 5-phosphate. ATP + L-Glutamate <=> ADP + L-Glutamyl 5-phosphate (R00239, EC 2.7.2.11). Catalysed by glutamate 5-kinase: hmeg3_21870.
Step 2: L-Glutamyl 5-phosphate => L-Glutamate 5-semialdehyde. L-Glutamate 5-semialdehyde + Orthophosphate + NADP+ <=> L-Glutamyl 5-phosphate + NADPH + H+ (R03313, EC 1.2.1.41). Catalysed by glutamate-5-semialdehyde dehydrogenase: hmeg3_20495.
Step 3: L-Glutamate 5-semialdehyde => (S)-1-Pyrroline-5-carboxylate. L-Glutamate 5-semialdehyde <=> (S)-1-Pyrroline-5-carboxylate + H2O (R03314). Non-enzymatic.
Step 4: (S)-1-Pyrroline-5-carboxylate => L-Proline. L-Proline + NADP+ <=> (S)-1-Pyrroline-5-carboxylate + NADPH + H+ (R01251, EC 1.5.1.2). Catalysed by pyrroline-5-carboxylate reductase: hmeg3_04935.

## Arginine biosynthesis, ornithine => arginine (module M00844, complete in this genome)
Step 1: Carbamoyl phosphate + L-Ornithine => L-Citrulline. Carbamoyl phosphate + L-Ornithine <=> Orthophosphate + L-Citrulline (R01398, EC 2.1.3.3). Catalysed by ornithine carbamoyltransferase: argF (hmeg3_06875).
Step 2: L-Citrulline + L-Aspartate => N-(L-Arginino)succinate. ATP + L-Citrulline + L-Aspartate <=> AMP + Diphosphate + N-(L-Arginino)succinate (R01954, EC 6.3.4.5). Catalysed by argininosuccinate synthase: hmeg3_06865.
Step 3: N-(L-Arginino)succinate => L-Arginine + Fumarate. N-(L-Arginino)succinate <=> Fumarate + L-Arginine (R01086, EC 4.3.2.1). Catalysed by argininosuccinate lyase: argH (hmeg3_16935), hmeg3_20685, argH (hmeg3_23435).

## Methionine biosynthesis, aspartate => homoserine => methionine (module M00017, partly present)
Step 1: L-Aspartate => 4-Phospho-L-aspartate. Reaction R00480 (hmeg3_09750), as in step 1 of module M00016.
Step 2: 4-Phospho-L-aspartate => L-Aspartate 4-semialdehyde. Reaction R02291 (asd), as in step 2 of module M00016.
Step 3: L-Aspartate 4-semialdehyde => L-Homoserine. Reaction R01773 (hmeg3_08470), as in step 3 of module M00018. Alternatively: Reaction R01775 (hmeg3_08470), as in step 3 of module M00018.
Step 4: L-Homoserine => O-Succinyl-L-homoserine. Succinyl-CoA + L-Homoserine <=> CoA + O-Succinyl-L-homoserine (R01777, EC 2.3.1.46). Catalysed by homoserine O-acetyltransferase/O-succinyltransferase: hmeg3_13705, hmeg3_20780, hmeg3_22975; homoserine O-succinyltransferase/O-acetyltransferase: hmeg3_11745.
Step 5: O-Succinyl-L-homoserine => L-Cystathionine. Reaction R03260. No gene is listed for this step.
Step 6: From the product of step 3: L-Homoserine => O-Phospho-L-homoserine. Reaction R01771 (hmeg3_21460), as in step 4 of module M00018.
Step 7: O-Phospho-L-homoserine => L-Cystathionine. Reaction R13363. No gene is listed for this step.
Step 8: L-Cystathionine => L-Homocysteine. L-Cystathionine + H2O <=> L-Homocysteine + Ammonia + Pyruvate (R01286, EC 4.4.1.13). Catalysed by cysteine-S-conjugate beta-lyase: hmeg3_08665.
Step 9: L-Homocysteine => L-Methionine. 5-Methyltetrahydrofolate + L-Homocysteine <=> Tetrahydrofolate + L-Methionine (R00946, EC 2.1.1.13). Catalysed by 5-methyltetrahydrofolate--homocysteine methyltransferase: hmeg3_02540. Alternatively: 5-Methyltetrahydropteroyltri-L-glutamate + L-Homocysteine <=> Tetrahydropteroyltri-L-glutamate + L-Methionine (R04405, EC 2.1.1.14). Catalysed by 5-methyltetrahydropteroyltriglutamate--homocysteine methyltransferase: hmeg3_23910.

## Isoleucine biosynthesis, pyruvate => 2-oxobutanoate (module M00535, partly present)
Step 1: Pyruvate => (R)-2-Methylmalate. Reaction R07399. No gene is listed for this step.
Step 2: (R)-2-Methylmalate => 2-Methylmaleate. (R)-2-Methylmalate <=> 2-Methylmaleate + H2O (R03896, EC 4.2.1.35). Catalysed by 3-isopropylmalate/(R)-2-methylmalate dehydratase large subunit: leuC (hmeg3_13600), leuC (hmeg3_17260), hmeg3_20915; 3-isopropylmalate/(R)-2-methylmalate dehydratase small subunit: leuD (hmeg3_13605), leuD (hmeg3_17245), hmeg3_20910.
Step 3: 2-Methylmaleate => D-erythro-3-Methylmalate. 2-Methylmaleate + H2O <=> D-erythro-3-Methylmalate (R03898, EC 4.2.1.35). Catalysed by 3-isopropylmalate/(R)-2-methylmalate dehydratase large subunit: leuC, hmeg3_20915; 3-isopropylmalate/(R)-2-methylmalate dehydratase small subunit: leuD, hmeg3_20910.
Step 4: D-erythro-3-Methylmalate => 2-Oxobutanoate. 2-Oxobutanoate + CO2 + NADH + H+ <=> D-erythro-3-Methylmalate + NAD+ (R00994, EC 1.1.1.85). Catalysed by 3-isopropylmalate dehydrogenase: leuB (hmeg3_17240).

## Further reactions
* N-Acetyl-L-citrulline => L-Citrulline. N-Acetyl-L-citrulline + H2O <=> Acetate + L-Citrulline (R09107, EC 3.5.1.16). Catalysed by acetylornithine deacetylase: argE.
* L-Threonine => 2-Oxobutanoate. L-Threonine <=> 2-Oxobutanoate + Ammonia (R00996, EC 4.3.1.19). Catalysed by threonine dehydratase: ilvA (hmeg3_04360), hmeg3_07620, hmeg3_23875, hmeg3_24390.
* L-Methionine => S-Adenosyl-L-methionine. Orthophosphate + Diphosphate + S-Adenosyl-L-methionine <=> ATP + L-Methionine + H2O (R00177, EC 2.5.1.6). Catalysed by S-adenosylmethionine synthetase: hmeg3_02875.
* S-Adenosyl-L-homocysteine => S-Ribosyl-L-homocysteine. S-Adenosyl-L-homocysteine + H2O <=> S-Ribosyl-L-homocysteine + Adenine (R00194, EC 3.2.2.9). Catalysed by adenosylhomocysteine nucleosidase: hmeg3_02535, hmeg3_13220.
* L-Arginine => L-Ornithine + Urea. L-Arginine + H2O <=> L-Ornithine + Urea (R00551, EC 3.5.3.1). Catalysed by arginase: rocF (hmeg3_14345).
* D-Fructose 1,6-bisphosphate <=> D-Glyceraldehyde 3-phosphate. D-Fructose 1,6-bisphosphate <=> Glycerone phosphate + D-Glyceraldehyde 3-phosphate (R01068, EC 4.1.2.13). Catalysed by fructose-bisphosphate aldolase, class II: hmeg3_20075.
* Prephenate => L-Arogenate. Oxaloacetate + L-Arogenate <=> L-Aspartate + Prephenate (R01731, EC 2.6.1.57). Catalysed by aromatic-amino-acid transaminase: hmeg3_08060.
* L-Arogenate => L-Phenylalanine. L-Arogenate <=> L-Phenylalanine + H2O + CO2 (R00691, EC 4.2.1.51, 4.2.1.91). Catalysed by cyclohexadienyl dehydratase: hmeg3_02475; chorismate mutase / prephenate dehydratase: pheA.
* L-Serine => O-Acetyl-L-serine. L-Serine + Acetyl-CoA <=> O-Acetyl-L-serine + CoA (R00586, EC 2.3.1.30). Catalysed by serine O-acetyltransferase: cysE (hmeg3_08975), hmeg3_09525, hmeg3_21240.
* D-Ribose 5-phosphate => 5-Phospho-alpha-D-ribose 1-diphosphate. ATP + D-Ribose 5-phosphate <=> AMP + 5-Phospho-alpha-D-ribose 1-diphosphate (R01049, EC 2.7.6.1). Catalysed by ribose-phosphate pyrophosphokinase: hmeg3_04300.
* 3-Methyl-2-oxobutanoic acid => alpha-Isopropylmalate. alpha-Isopropylmalate + CoA <=> Acetyl-CoA + 3-Methyl-2-oxobutanoic acid + H2O (R01213, EC 2.3.3.13). Catalysed by 2-isopropylmalate synthase: leuA (hmeg3_06955), hmeg3_13930.
* alpha-Isopropylmalate => (2R,3S)-3-Isopropylmalate. (2R,3S)-3-Isopropylmalate <=> alpha-Isopropylmalate (R10170, EC 4.2.1.33). Catalysed by 3-isopropylmalate/(R)-2-methylmalate dehydratase large subunit: leuC, hmeg3_20915; 3-isopropylmalate/(R)-2-methylmalate dehydratase small subunit: leuD, hmeg3_20910.
* (2R,3S)-3-Isopropylmalate => 4-Methyl-2-oxopentanoate. (2R,3S)-3-Isopropylmalate + NAD+ <=> 4-Methyl-2-oxopentanoate + CO2 + NADH + H+ (R10052, EC 1.1.1.85). Catalysed by 3-isopropylmalate dehydrogenase: leuB.
* L-Aspartate <=> Oxaloacetate. L-Aspartate + 2-Oxoglutarate <=> Oxaloacetate + L-Glutamate (R00355, EC 2.6.1.1). Catalysed by aspartate aminotransferase: hmeg3_23520.
* L-Aspartate => L-Alanine. L-Aspartate <=> L-Alanine + CO2 (R00397, EC 4.1.1.12). Catalysed by aspartate 4-decarboxylase: hmeg3_11990.
* L-Glutamate => L-Glutamine. ATP + L-Glutamate + Ammonia <=> ADP + Orthophosphate + L-Glutamine (R00253, EC 6.3.1.2). Catalysed by glutamine synthetase: glnA (hmeg3_15470).
* L-Glutamine => L-Glutamate. 2 L-Glutamate + NADP+ <=> L-Glutamine + 2-Oxoglutarate + NADPH + H+ (R00114, EC 1.4.1.13). Catalysed by glutamate synthase (NADPH) large chain: hmeg3_04280; glutamate synthase (NADPH) small chain: gltD (hmeg3_04285).
* Glycine <=> L-Serine. 5,10-Methylenetetrahydrofolate + Glycine + H2O <=> Tetrahydrofolate + L-Serine (R00945, EC 2.1.2.1). Catalysed by glycine hydroxymethyltransferase: glyA (hmeg3_18080).
* L-Serine => Pyruvate. L-Serine <=> Pyruvate + Ammonia (R00220, EC 4.3.1.19). Catalysed by threonine dehydratase: ilvA, hmeg3_07620, hmeg3_23875, hmeg3_24390.
* L-Ornithine => L-Proline. L-Ornithine <=> L-Proline + Ammonia (R00671, EC 4.3.1.12). Catalysed by ornithine cyclodeaminase: hmeg3_14350.
* 2-Oxoglutarate <=> L-Glutamate. L-Alanine + 2-Oxoglutarate <=> Pyruvate + L-Glutamate (R00258, EC 2.6.1.2). Catalysed by alanine-synthesizing transaminase: hmeg3_08465.
* (S)-1-Pyrroline-5-carboxylate => L-Proline. L-Proline + NAD+ <=> (S)-1-Pyrroline-5-carboxylate + NADH + H+ (R01248, EC 1.5.1.2). Catalysed by pyrroline-5-carboxylate reductase: hmeg3_04935.
* L-Phenylalanine => L-Tyrosine. Tetrahydrobiopterin + L-Phenylalanine + Oxygen <=> Dihydrobiopterin + L-Tyrosine + H2O (R01795, EC 1.14.16.1). Catalysed by phenylalanine-4-hydroxylase: hmeg3_02925.
* O-Acetyl-L-serine => S-Sulfo-L-cysteine. O-Acetyl-L-serine + Thiosulfate <=> S-Sulfo-L-cysteine + Acetate (R03132, EC 2.5.1.144). Catalysed by S-sulfo-L-cysteine synthase (O-acetyl-L-serine-dependent): hmeg3_05710.
* L-Histidinol => L-Histidine. L-Histidinol + 2 NAD+ + H2O <=> L-Histidine + 2 NADH + 2 H+ (R01158, EC 1.1.1.23). Catalysed by histidinol dehydrogenase: hisD.
* L-Leucine <=> 4-Methyl-2-oxopentanoate. L-Leucine + 2-Oxoglutarate <=> 4-Methyl-2-oxopentanoate + L-Glutamate (R01090, EC 2.6.1.42). Catalysed by branched-chain amino acid aminotransferase: hmeg3_20100.

## Modules complete in this genome
* Valine/isoleucine biosynthesis, pyruvate => valine / 2-oxobutanoate => isoleucine (M00019)
* Serine biosynthesis, glycerate-3P => serine (M00020)
* Shikimate pathway, phosphoenolpyruvate + erythrose-4P => chorismate (M00022)
* Tryptophan biosynthesis, chorismate => tryptophan (M00023)
* Phenylalanine biosynthesis, chorismate => phenylpyruvate => phenylalanine (M00024)
* Tyrosine biosynthesis, chorismate => HPP => tyrosine (M00025)
* Histidine biosynthesis, PRPP => histidine (M00026)
* Ornithine biosynthesis, glutamate => ornithine (M00028)
* Citrate cycle, first carbon oxidation, oxaloacetate => 2-oxoglutarate (M00010)
* Glycolysis, core module involving three-carbon compounds (M00002)
* PRPP biosynthesis, ribose-5P => PRPP (M00005)
* Pentose phosphate pathway, non-oxidative phase, fructose-6P => ribose-5P (M00007)
* Proline biosynthesis, glutamate => proline (M00015)
* Lysine biosynthesis, succinyl-DAP pathway, aspartate => lysine (M00016)
* Threonine biosynthesis, aspartate => homoserine => threonine (M00018)
* Isoleucine biosynthesis, threonine => 2-oxobutanoate => isoleucine (M00570)
* Leucine biosynthesis, 2-oxoisovalerate => 2-oxoisocaproate (M00432)
* Arginine biosynthesis, ornithine => arginine (M00844)
